Glycerophospholipid metabolism in Acinetobacter lwoffii NIPH 715 (part 1 of 2)
Subsystem of AGORA2 Acinetobacter lwoffii NIPH 715, a genome-scale metabolic model of Acinetobacter lwoffii NIPH 715, version 2.01. It holds 188 reactions and 54 genes.

1. 2-Acyl-1-(1-alkenyl)-sn-glycero-3-phosphate hydrolase (AAGPH)
   2-Acyl-1-(1-Alkenyl)-Sn-Glycero-3-Phosphate + H2O <=> 1-Alkenyl-2-acylglycerol + 2 H+ + phosphate  (cytosol)
   Genes: WP_004730399.1

2. Alkyl Acylglycerol Phosphoethanolamine Transferase (AGLPET)
   1-alkyl 2-acylglycerol + CDP-ethanolamine(1-) + H+ => 1-alkyl 2-acylglycerol 3-phosphoethanolamine + CMP + H2O  (cytosol)
   Genes: mraY [WP_004644946.1] or F980_RS13225

3. 14-methyl-hexa-decanoyl-ACP[acyl-carrier-protein] transferase (AIHPDCOATA), EC 2.3.1.180
   14-methyl-hexa-decanoyl-ACP + CoA <=> acyl carrier protein + fa12coa,Anteiso-C17:0 CoA Anteisoheptadecanoyl-CoA  (cytosol)
   Genes: WP_004730620.1 or F980_RS07015

4. 2-methylbutanoyl-CoA[acyl-carrier-protein] transferase (2MBCOATA), EC 2.3.1.180
   2-methylbutanoyl-CoA(4-) + acyl carrier protein <=> 2-methylbutanoyl-ACP,2-methylbutyryl-ACP + CoA  (cytosol)
   Genes: F980_RS07015 or WP_004730620.1

5. 12-methyl-tetra-decanoyl-ACP[acyl-carrier-protein] transferase (AIPDCOATA), EC 2.3.1.180
   12-methyl-tetra-decanoyl-ACP + CoA <=> acyl carrier protein + fa4coa,Anteiso-C15:0 CoA Anteisopentadecanoyl-CoA  (cytosol)
   Genes: F980_RS07015 or WP_004730620.1

6. 2-methylpropionyl-CoA[acyl-carrier-protein] transferase (IBCOATA), EC 2.3.1.180
   acyl carrier protein + isobutyryl-CoA(4-) <=> 2-methylpropionyl-ACP,isobutyryl-ACP + CoA  (cytosol)
   Genes: WP_004730620.1 or F980_RS07015

7. 14-methyl-pentadecanoyl-ACP[acyl-carrier-protein] transferase (IHDCOATA), EC 2.3.1.180
   14-methyl-pentadecanoyl-ACP + CoA <=> acyl carrier protein + fa6coa,Iso-C16:0 CoA Isohexadecanoyl-CoA  (cytosol)
   Genes: F980_RS07015 or WP_004730620.1

8. 15-methyl-hexa-decanoyl-ACP[acyl-carrier-protein] transferase (IHPDCOATA), EC 2.3.1.180
   15-methyl-hexa-decanoyl-ACP + CoA <=> acyl carrier protein + fa11coa, Iso-C17:0 CoA Isoheptadecanoyl-CoA  (cytosol)
   Genes: F980_RS07015 or WP_004730620.1

9. 13-methyl-tetra-decanoyl-ACP[acyl-carrier-protein] transferase (IPDCOATA), EC 2.3.1.180
   13-methyl-tetra-decanoyl-ACP + CoA <=> acyl carrier protein + fa3coa,Iso-C15:0 CoA Isopentadecanoyl-CoA  (cytosol)
   Genes: F980_RS07015 or WP_004730620.1

10. 12-methyl-tridecanoyl-ACP[acyl-carrier-protein] transferase (ITDCOATA), EC 2.3.1.180
   12-methyl-tridecanoyl-ACP + CoA <=> acyl carrier protein + fa1coa,Iso-C14:0 CoA Isotetradecanoyl-CoA  (cytosol)
   Genes: F980_RS07015 or WP_004730620.1

11. 3-methylbutanoyl-CoA[acyl-carrier-protein] transferase (IVCOATA), EC 2.3.1.180
   acyl carrier protein + Isovaleryl-CoA <=> 3-methylbutanoyl-ACP,isovaleryl-ACP + CoA  (cytosol)
   Genes: F980_RS07015 or WP_004730620.1

12. hexadecanoyl-ACP[acyl-carrier-protein] transferase (PMTCOATA), EC 2.3.1.180
   CoA + Palmitoyl-ACP (n-C16:0ACP) <=> acyl carrier protein + Palmitoyl-CoA (n-C16:0CoA)  (cytosol)
   Genes: WP_004730620.1 or F980_RS07015

13. stearyl-ACP[acyl-carrier-protein] transferase (STCOATA), EC 2.3.1.180
   CoA + Octadecanoyl-ACP (n-C18:0ACP) <=> acyl carrier protein + Stearoyl-CoA (n-C18:0CoA)  (cytosol)
   Genes: WP_004730620.1 or F980_RS07015

14. tetradecanoyl-ACP[acyl-carrier-protein] transferase (TDCOATA), EC 2.3.1.180
   CoA + Myristoyl-ACP (n-C14:0ACP) <=> acyl carrier protein + Tetradecanoyl-CoA (n-C14:0CoA)  (cytosol)
   Genes: WP_004730620.1 or F980_RS07015

15. myristoyl-1-acylglycerol-3-phosphate O-acyltransferase (ACOAAGPAT140), EC 2.3.1.51
   1-tetradecanoyl-sn-glycerol 3-phosphate + Tetradecanoyl-CoA (n-C14:0CoA) => CoA + 1,2-ditetradecanoyl-sn-glycerol 3-phosphate  (cytosol)
   Genes: F980_RS12205 or F980_RS06200

16. CDP-diacylglycerol synthetase (n-C14:0) (DASYN140), EC 2.7.7.41
   CTP + H+ + 1,2-ditetradecanoyl-sn-glycerol 3-phosphate => CDP-1,2-ditetradecanoylglycerol + Diphosphate  (cytosol)
   Genes: WP_004279883.1 or F980_RS03850

17. Phosphatidylglycerol synthase (n-C14:0) (PGSA140), EC 2.7.8.5
   CDP-1,2-ditetradecanoylglycerol + Glycerol 3-phosphate => CMP + H+ + Phosphatidylglycerophosphate (ditetradecanoyl, n-C14:0)  (cytosol)
   Genes: F980_RS01945 or pgsA [WP_016806864.1]

18. phosphatidylglycerol phosphate phosphatase (n-C14:0) (PGPP140), EC 3.1.3.27
   H2O + Phosphatidylglycerophosphate (ditetradecanoyl, n-C14:0) => Phosphatidylglycerol (ditetradecanoyl, n-C14:0) + phosphate  (cytosol)
   Genes: F980_RS00365 or WP_004728817.1

19. myristoyl-cardiolipin synthase (CLPNS140), EC 2.7.8.-
   2 Phosphatidylglycerol (ditetradecanoyl, n-C14:0) <=> cardiolipin (tetratetradecanoyl, n-C14:0) + Glycerol  (cytosol)
   Genes: F980_RS15280 or F980_RS08160 or F980_RS12195

20. palmitoyl-cardiolipin synthase (CLPNS160), EC 2.7.8.-
   2 Phosphatidylglycerol (dihexadecanoyl, n-C16:0) <=> cardiolipin (tetrahexadecanoyl, n-C16:0) + Glycerol  (cytosol)
   Genes: F980_RS15280 or F980_RS08160 or F980_RS12195

21. stearoyl-cardiolipin synthase (CLPNS180), EC 2.7.8.-
   2 Phosphatidylglycerol (dioctadecanoyl, n-C18:0) <=> cardiolipin (tetraoctadecanoyl, n-C18:0) + Glycerol  (cytosol)
   Genes: F980_RS12195 or F980_RS15280 or F980_RS08160

22. anteisopentadecanoyl-cardiolipin synthase (CLPNSAI15), EC 2.7.8.-
   2 Phosphatidylglycerol (12-methyl-tetradecanoyl, anteiso-C15) <=> cardiolipin (12-methyl-tetradecanoyl, anteiso-C15) + Glycerol  (cytosol)
   Genes: F980_RS12195 or F980_RS15280 or F980_RS08160

23. anteisoheptadecanoyl-cardiolipin synthase (CLPNSAI17), EC 2.7.8.-
   2 Phosphatidylglycerol (14-methyl-hexadecanoyl, anteiso-C17) <=> cardiolipin (14-methyl-hexadecanoyl, anteiso-C17) + Glycerol  (cytosol)
   Genes: F980_RS08160 or F980_RS15280 or F980_RS12195

24. isotetradecanoyl-cardiolipin synthase (CLPNSI14), EC 2.7.8.-
   2 Phosphatidylglycerol (12-methyltridecanoyl, iso-C14) <=> cardiolipin (12-methyl-tridecanoyl, iso-C14) + Glycerol  (cytosol)
   Genes: F980_RS15280 or F980_RS08160 or F980_RS12195

25. isopentadecanoyl-cardiolipin synthase (CLPNSI15), EC 2.7.8.-
   2 Phosphatidylglycerol (13-methyltetradecanoyl, iso-C15) <=> cardiolipin (13-methyl-tetradecanoyl, iso-C15) + Glycerol  (cytosol)
   Genes: F980_RS15280 or F980_RS08160 or F980_RS12195

26. isohexadecanoyl-cardiolipin synthase (CLPNSI16), EC 2.7.8.-
   2 Phosphatidylglycerol (14-methylpentadecanoyl, iso-C16) <=> cardiolipin (14-methyl-pentadecanoyl, iso-C16) + Glycerol  (cytosol)
   Genes: F980_RS08160 or F980_RS15280 or F980_RS12195

27. isoheptadecanoyl-cardiolipin synthase (CLPNSI17), EC 2.7.8.-
   2 Phosphatidylglycerol (15-methyl-hexadecanoyl, iso-C17) <=> cardiolipin (15-methyl-hexadecanoyl, iso-C17) + Glycerol  (cytosol)
   Genes: F980_RS15280 or F980_RS08160 or F980_RS12195

28. Glycerol Kinase (GLYK), EC 2.7.1.30
   ATP + Glycerol => ADP + Glycerol 3-phosphate + H+  (cytosol)
   Genes: F980_RS06755 or WP_004730545.1

29. glycerol-3-phosphate acyltransferase (C12:0) (G3PAT120), EC 2.3.1.15
   Dodecanoyl-ACP (n-C12:0ACP) + Glycerol 3-phosphate => 1-acyl-sn-glycerol 3-phosphate(2-) + acyl carrier protein  (cytosol)
   Genes: F980_RS12740

30. 1-tetradecanoyl-sn-glycerol 3-phosphate O-acyltransferase (n-C12:0) (AGPAT120), EC 2.3.1.51
   1-acyl-sn-glycerol 3-phosphate(2-) + Dodecanoyl-ACP (n-C12:0ACP) => acyl carrier protein + 1,2-didodecanoyl-sn-glycerol 3-phosphate  (cytosol)
   Genes: F980_RS06200 or F980_RS12205

31. CDP-diacylglycerol synthetase (n-C12:0) (DASYN120), EC 2.7.7.41
   CTP + H+ + 1,2-didodecanoyl-sn-glycerol 3-phosphate => CDP-1,2-didodecanoylglycerol + Diphosphate  (cytosol)
   Genes: WP_004279883.1 or F980_RS03850

32. Phosphatidylglycerol synthase (n-C12:0) (PGSA120), EC 2.7.8.5
   CDP-1,2-didodecanoylglycerol + Glycerol 3-phosphate => CMP + H+ + Phosphatidylglycerophosphate (didodecanoyl, n-C12:0)  (cytosol)
   Genes: F980_RS01945 or pgsA [WP_016806864.1]

33. phosphatidylglycerol phosphate phosphatase (n-C14:0) (PGPP120), EC 3.1.3.27
   H2O + Phosphatidylglycerophosphate (didodecanoyl, n-C12:0) => Phosphatidylglycerol (didodecanoyl, n-C12:0) + phosphate  (cytosol)
   Genes: WP_004728817.1 or F980_RS00365

34. Phosphatidylserine syntase (n-C12:0) (PSSA120), EC 2.7.8.8
   CDP-1,2-didodecanoylglycerol + L-serine => CMP + H+ + phosphatidylserine (didodecanoyl, n-C12:0)  (cytosol)
   Genes: F980_RS12325 or WP_004732196.1

35. Phosphatidylserine decarboxylase (n-C12:0) (PSD120), EC 4.1.1.65
   H+ + phosphatidylserine (didodecanoyl, n-C12:0) => CO2 + phosphatidylethanolamine (didodecanoyl, n-C12:0)  (cytosol)
   Genes: WP_004729088.1 or F980_RS01280

36. Lysophospholipase L1 (2-acylglycerophosphotidate, n-C12:0) (LPLIPAL1A120), EC 3.1.1.5
   1-acyl-sn-glycerol 3-phosphate(2-) + H2O => laurate + Glycerol 3-phosphate + H+  (cytosol)
   Genes: PYW33_RS05865 [WP_004278806.1] or F980_RS09260 or F980_RS10190 or F980_RS00330

37. glycerol-3-phosphate acyltransferase (C14:0) (G3PAT140), EC 2.3.1.15
   Glycerol 3-phosphate + Myristoyl-ACP (n-C14:0ACP) => 1-tetradecanoyl-sn-glycerol 3-phosphate + acyl carrier protein  (cytosol)
   Genes: F980_RS12740

38. 1-tetradecanoyl-sn-glycerol 3-phosphate O-acyltransferase (n-C14:0) (AGPAT140), EC 2.3.1.51
   1-tetradecanoyl-sn-glycerol 3-phosphate + Myristoyl-ACP (n-C14:0ACP) => acyl carrier protein + 1,2-ditetradecanoyl-sn-glycerol 3-phosphate  (cytosol)
   Genes: F980_RS12205 or F980_RS06200

39. Lysophospholipase L1 (2-acylglycerophosphotidate, n-C14:0) (LPLIPAL1A140), EC 3.1.1.5
   1-tetradecanoyl-sn-glycerol 3-phosphate + H2O => Glycerol 3-phosphate + H+ + tetradecanoate (n-C14:0)  (cytosol)
   Genes: F980_RS00330 or F980_RS10190 or F980_RS09260 or PYW33_RS05865 [WP_004278806.1]

40. glycerol-3-phosphate acyltransferase (C14:1) (G3PAT141), EC 2.3.1.15
   Glycerol 3-phosphate + cis-tetradec-7-enoyl-[acyl-carrier protein] (n-C14:1) => 1-tetradec-7-enoyl-sn-glycerol 3-phosphate + acyl carrier protein  (cytosol)
   Genes: F980_RS12740

41. 1-tetradec-7-enoyl-sn-glycerol 3-phosphate O-acyltransferase (n-C14:1) (AGPAT141), EC 2.3.1.51
   1-tetradec-7-enoyl-sn-glycerol 3-phosphate + cis-tetradec-7-enoyl-[acyl-carrier protein] (n-C14:1) => acyl carrier protein + 1,2-ditetradec-7-enoyl-sn-glycerol 3-phosphate  (cytosol)
   Genes: F980_RS06200 or F980_RS12205

42. CDP-diacylglycerol synthetase (n-C14:1) (DASYN141), EC 2.7.7.41
   CTP + H+ + 1,2-ditetradec-7-enoyl-sn-glycerol 3-phosphate => CDP-1,2-ditetradec-7-enoylglycerol + Diphosphate  (cytosol)
   Genes: WP_004279883.1 or F980_RS03850

43. Phosphatidylglycerol synthase (n-C14:1) (PGSA141), EC 2.7.8.5
   CDP-1,2-ditetradec-7-enoylglycerol + Glycerol 3-phosphate => CMP + H+ + Phosphatidylglycerophosphate (ditetradec-7-enoyl, n-C14:1)  (cytosol)
   Genes: pgsA [WP_016806864.1] or F980_RS01945

44. phosphatidylglycerol phosphate phosphatase (n-C14:1) (PGPP141), EC 3.1.3.27
   H2O + Phosphatidylglycerophosphate (ditetradec-7-enoyl, n-C14:1) => Phosphatidylglycerol (ditetradec-7-enoyl, n-C14:1) + phosphate  (cytosol)
   Genes: WP_004728817.1 or F980_RS00365

45. Phosphatidylserine syntase (n-C14:1) (PSSA141), EC 2.7.8.8
   CDP-1,2-ditetradec-7-enoylglycerol + L-serine => CMP + H+ + phosphatidylserine (ditetradec-7-enoyl, n-C14:1)  (cytosol)
   Genes: F980_RS12325 or WP_004732196.1

46. Phosphatidylserine decarboxylase (n-C14:1) (PSD141), EC 4.1.1.65
   H+ + phosphatidylserine (ditetradec-7-enoyl, n-C14:1) => CO2 + phosphatidylethanolamine (ditetradec-7-enoyl, n-C14:1)  (cytosol)
   Genes: WP_004729088.1 or F980_RS01280

47. Lysophospholipase L1 (2-acylglycerophosphotidate, n-C14:1) (LPLIPAL1A141), EC 3.1.1.5
   1-tetradec-7-enoyl-sn-glycerol 3-phosphate + H2O => Glycerol 3-phosphate + H+ + tetradecenoate (n-C14:1)  (cytosol)
   Genes: PYW33_RS05865 [WP_004278806.1] or F980_RS09260 or F980_RS10190 or F980_RS00330

48. glycerol-3-phosphate acyltransferase (C16:0) (G3PAT160), EC 2.3.1.15
   Glycerol 3-phosphate + Palmitoyl-ACP (n-C16:0ACP) => 1-hexadecanoyl-sn-glycerol 3-phosphate + acyl carrier protein  (cytosol)
   Genes: F980_RS12740

49. palmitoyl-1-acylglycerol-3-phosphate O-acyltransferase (ACOAAGPAT160), EC 2.3.1.51
   1-hexadecanoyl-sn-glycerol 3-phosphate + Palmitoyl-CoA (n-C16:0CoA) => CoA + 1,2-dihexadecanoyl-sn-glycerol 3-phosphate  (cytosol)
   Genes: F980_RS06200 or F980_RS12205

50. CDP-diacylglycerol synthetase (n-C16:0) (DASYN160), EC 2.7.7.41
   CTP + H+ + 1,2-dihexadecanoyl-sn-glycerol 3-phosphate => CDP-1,2-dihexadecanoylglycerol + Diphosphate  (cytosol)
   Genes: WP_004279883.1 or F980_RS03850

51. Phosphatidylglycerol synthase (n-C16:0) (PGSA160), EC 2.7.8.5
   CDP-1,2-dihexadecanoylglycerol + Glycerol 3-phosphate => CMP + H+ + Phosphatidylglycerophosphate (dihexadecanoyl, n-C16:0)  (cytosol)
   Genes: pgsA [WP_016806864.1] or F980_RS01945

52. phosphatidylglycerol phosphate phosphatase (n-C16:0) (PGPP160), EC 3.1.3.27
   H2O + Phosphatidylglycerophosphate (dihexadecanoyl, n-C16:0) => Phosphatidylglycerol (dihexadecanoyl, n-C16:0) + phosphate  (cytosol)
   Genes: WP_004728817.1 or F980_RS00365

53. Phosphatidylserine syntase (n-C16:0) (PSSA160), EC 2.7.8.8
   CDP-1,2-dihexadecanoylglycerol + L-serine => CMP + H+ + phosphatidylserine (dihexadecanoyl, n-C16:0)  (cytosol)
   Genes: WP_004732196.1 or F980_RS12325

54. Phosphatidylserine decarboxylase (n-C16:0) (PSD160), EC 4.1.1.65
   H+ + phosphatidylserine (dihexadecanoyl, n-C16:0) => CO2 + phosphatidylethanolamine (dihexadecanoyl, n-C16:0)  (cytosol)
   Genes: F980_RS01280 or WP_004729088.1

55. 1-hexadecanoyl-sn-glycerol 3-phosphate O-acyltransferase (n-C16:0) (AGPAT160), EC 2.3.1.51
   1-hexadecanoyl-sn-glycerol 3-phosphate + Palmitoyl-ACP (n-C16:0ACP) => acyl carrier protein + 1,2-dihexadecanoyl-sn-glycerol 3-phosphate  (cytosol)
   Genes: F980_RS12205 or F980_RS06200

56. Lysophospholipase L1 (2-acylglycerophosphotidate, n-C16:0) (LPLIPAL1A160), EC 3.1.1.5
   1-hexadecanoyl-sn-glycerol 3-phosphate + H2O => Glycerol 3-phosphate + H+ + Hexadecanoate (n-C16:0)  (cytosol)
   Genes: F980_RS10190 or F980_RS09260 or PYW33_RS05865 [WP_004278806.1] or F980_RS00330

57. glycerol-3-phosphate acyltransferase (C16:1) (G3PAT161), EC 2.3.1.15
   Glycerol 3-phosphate + cis-hexadec-9-enoyl-[acyl-carrier protein] (n-C16:1) => 1-hexadec-9-enoyl-sn-glycerol 3-phosphate + acyl carrier protein  (cytosol)
   Genes: F980_RS12740

58. 1-hexadec-7-enoyl-sn-glycerol 3-phosphate O-acyltransferase (n-C16:1) (AGPAT161), EC 2.3.1.51
   1-hexadec-9-enoyl-sn-glycerol 3-phosphate + cis-hexadec-9-enoyl-[acyl-carrier protein] (n-C16:1) => acyl carrier protein + 1,2-dihexadec-9-enoyl-sn-glycerol 3-phosphate  (cytosol)
   Genes: F980_RS06200 or F980_RS12205

59. CDP-diacylglycerol synthetase (n-C16:1) (DASYN161), EC 2.7.7.41
   CTP + H+ + 1,2-dihexadec-9-enoyl-sn-glycerol 3-phosphate => CDP-1,2-dihexadec-9-enoylglycerol + Diphosphate  (cytosol)
   Genes: WP_004279883.1 or F980_RS03850

60. Phosphatidylglycerol synthase (n-C16:1) (PGSA161), EC 2.7.8.5
   CDP-1,2-dihexadec-9-enoylglycerol + Glycerol 3-phosphate => CMP + H+ + Phosphatidylglycerophosphate (dihexadec-9-enoyl, n-C16:1)  (cytosol)
   Genes: F980_RS01945 or pgsA [WP_016806864.1]

61. phosphatidylglycerol phosphate phosphatase (n-C16:1) (PGPP161), EC 3.1.3.27
   H2O + Phosphatidylglycerophosphate (dihexadec-9-enoyl, n-C16:1) => Phosphatidylglycerol (dihexadec-9-enoyl, n-C16:1) + phosphate  (cytosol)
   Genes: WP_004728817.1 or F980_RS00365

62. Phosphatidylserine syntase (n-C16:1) (PSSA161), EC 2.7.8.8
   CDP-1,2-dihexadec-9-enoylglycerol + L-serine => CMP + H+ + phosphatidylserine (dihexadec-9-enoyl, n-C16:1)  (cytosol)
   Genes: F980_RS12325 or WP_004732196.1

63. Phosphatidylserine decarboxylase (n-C16:1) (PSD161), EC 4.1.1.65
   H+ + phosphatidylserine (dihexadec-9-enoyl, n-C16:1) => CO2 + phosphatidylethanolamine (dihexadec-9enoyl, n-C16:1)  (cytosol)
   Genes: F980_RS01280 or WP_004729088.1

64. Lysophospholipase L1 (2-acylglycerophosphotidate, n-C16:1) (LPLIPAL1A161), EC 3.1.1.5
   1-hexadec-9-enoyl-sn-glycerol 3-phosphate + H2O => Glycerol 3-phosphate + H+ + Hexadecenoate (n-C16:1)  (cytosol)
   Genes: F980_RS00330 or F980_RS10190 or F980_RS09260 or PYW33_RS05865 [WP_004278806.1]

65. glycerol-3-phosphate acyltransferase (C18:0) (G3PAT180), EC 2.3.1.15
   Glycerol 3-phosphate + Octadecanoyl-ACP (n-C18:0ACP) => 1-octadecanoyl-sn-glycerol 3-phosphate + acyl carrier protein  (cytosol)
   Genes: F980_RS12740

66. stearoyl-1-acylglycerol-3-phosphate O-acyltransferase (ACOAAGPAT180), EC 2.3.1.51
   1-octadecanoyl-sn-glycerol 3-phosphate + Stearoyl-CoA (n-C18:0CoA) => CoA + 1,2-dioctadecanoyl-sn-glycerol 3-phosphate  (cytosol)
   Genes: F980_RS06200 or F980_RS12205

67. CDP-diacylglycerol synthetase (n-C18:0) (DASYN180), EC 2.7.7.41
   CTP + H+ + 1,2-dioctadecanoyl-sn-glycerol 3-phosphate => CDP-1,2-dioctadecanoylglycerol + Diphosphate  (cytosol)
   Genes: F980_RS03850 or WP_004279883.1

68. Phosphatidylglycerol synthase (n-C18:0) (PGSA180), EC 2.7.8.5
   CDP-1,2-dioctadecanoylglycerol + Glycerol 3-phosphate => CMP + H+ + Phosphatidylglycerophosphate (dioctadecanoyl, n-C18:0)  (cytosol)
   Genes: F980_RS01945 or pgsA [WP_016806864.1]

69. phosphatidylglycerol phosphate phosphatase (n-C18:0) (PGPP180), EC 3.1.3.27
   H2O + Phosphatidylglycerophosphate (dioctadecanoyl, n-C18:0) => Phosphatidylglycerol (dioctadecanoyl, n-C18:0) + phosphate  (cytosol)
   Genes: F980_RS00365 or WP_004728817.1

70. Phosphatidylserine syntase (n-C18:0) (PSSA180), EC 2.7.8.8
   CDP-1,2-dioctadecanoylglycerol + L-serine => CMP + H+ + phosphatidylserine (dioctadecanoyl, n-C18:0)  (cytosol)
   Genes: F980_RS12325 or WP_004732196.1

71. Phosphatidylserine decarboxylase (n-C18:0) (PSD180), EC 4.1.1.65
   H+ + phosphatidylserine (dioctadecanoyl, n-C18:0) => CO2 + phosphatidylethanolamine (dioctadecanoyl, n-C18:0)  (cytosol)
   Genes: WP_004729088.1 or F980_RS01280

72. 1-octadecanoyl-sn-glycerol 3-phosphate O-acyltransferase (n-C18:0) (AGPAT180), EC 2.3.1.51
   1-octadecanoyl-sn-glycerol 3-phosphate + Octadecanoyl-ACP (n-C18:0ACP) => acyl carrier protein + 1,2-dioctadecanoyl-sn-glycerol 3-phosphate  (cytosol)
   Genes: F980_RS06200 or F980_RS12205

73. Lysophospholipase L1 (2-acylglycerophosphotidate, n-C18:0) (LPLIPAL1A180), EC 3.1.1.5
   1-octadecanoyl-sn-glycerol 3-phosphate + H2O => Glycerol 3-phosphate + H+ + octadecanoate (n-C18:0)  (cytosol)
   Genes: F980_RS00330 or PYW33_RS05865 [WP_004278806.1] or F980_RS10190 or F980_RS09260

74. glycerol-3-phosphate acyltransferase (C18:1) (G3PAT181), EC 2.3.1.15
   Glycerol 3-phosphate + cis-octadec-11-enoyl-[acyl-carrier protein] (n-C18:1) => 1-octadec-11-enoyl-sn-glycerol 3-phosphate + acyl carrier protein  (cytosol)
   Genes: F980_RS12740

75. 1-octadec-7-enoyl-sn-glycerol 3-phosphate O-acyltransferase (n-C18:1) (AGPAT181), EC 2.3.1.51
   1-octadec-11-enoyl-sn-glycerol 3-phosphate + cis-octadec-11-enoyl-[acyl-carrier protein] (n-C18:1) => acyl carrier protein + 1,2-dioctadec-11-enoyl-sn-glycerol 3-phosphate  (cytosol)
   Genes: F980_RS06200 or F980_RS12205

76. CDP-diacylglycerol synthetase (n-C18:1) (DASYN181), EC 2.7.7.41
   CTP + H+ + 1,2-dioctadec-11-enoyl-sn-glycerol 3-phosphate => CDP-1,2-dioctadec-11-enoylglycerol + Diphosphate  (cytosol)
   Genes: WP_004279883.1 or F980_RS03850

77. Phosphatidylglycerol synthase (n-C18:1) (PGSA181), EC 2.7.8.5
   CDP-1,2-dioctadec-11-enoylglycerol + Glycerol 3-phosphate => CMP + H+ + Phosphatidylglycerophosphate (dioctadec-11-enoyl, n-C18:1)  (cytosol)
   Genes: pgsA [WP_016806864.1] or F980_RS01945

78. phosphatidylglycerol phosphate phosphatase (n-C18:1) (PGPP181), EC 3.1.3.27
   H2O + Phosphatidylglycerophosphate (dioctadec-11-enoyl, n-C18:1) => Phosphatidylglycerol (dioctadec-11-enoyl, n-C18:1) + phosphate  (cytosol)
   Genes: WP_004728817.1 or F980_RS00365

79. Phosphatidylserine syntase (n-C18:1) (PSSA181), EC 2.7.8.8
   CDP-1,2-dioctadec-11-enoylglycerol + L-serine => CMP + H+ + phosphatidylserine (dioctadec-11-enoyl, n-C18:1)  (cytosol)
   Genes: F980_RS12325 or WP_004732196.1

80. Phosphatidylserine decarboxylase (n-C18:1) (PSD181), EC 4.1.1.65
   H+ + phosphatidylserine (dioctadec-11-enoyl, n-C18:1) => CO2 + phosphatidylethanolamine (dioctadec-11-enoyl, n-C18:1)  (cytosol)
   Genes: F980_RS01280 or WP_004729088.1

81. Lysophospholipase L1 (2-acylglycerophosphotidate, n-C18:1) (LPLIPAL1A181), EC 3.1.1.5
   1-octadec-11-enoyl-sn-glycerol 3-phosphate + H2O => Glycerol 3-phosphate + H+ + octadecenoate (n-C18:1)  (cytosol)
   Genes: PYW33_RS05865 [WP_004278806.1] or F980_RS09260 or F980_RS10190 or F980_RS00330

82. anteisopentadecanoyl-glycerol-3-phosphate O-acyltransferase (G3PATAI15), EC 2.3.1.15
   fa4coa,Anteiso-C15:0 CoA Anteisopentadecanoyl-CoA + Glycerol 3-phosphate + H+ => 1-anteisopentadecanoyl-sn-glycerol 3-phosphate (12-methyl-tetradecanoyl, anteiso-C15) + CoA  (cytosol)
   Genes: F980_RS12740

83. anteisopentadecanoyl-1-acylglycerol-3-phosphate O-acyltransferase (ACOAAGPATAI15), EC 2.3.1.51
   1-anteisopentadecanoyl-sn-glycerol 3-phosphate (12-methyl-tetradecanoyl, anteiso-C15) + fa4coa,Anteiso-C15:0 CoA Anteisopentadecanoyl-CoA => CoA + H+ + 1,2-dianteisopentadecanoyl-sn-glycerol 3-phosphate (12-methyl-tetradecanoyl, anteiso-C15)  (cytosol)
   Genes: F980_RS06200 or F980_RS12205

84. anteisopentadecanoyl-phosphatidate cytidylyltransferase (DASYNAI15), EC 2.7.7.41
   CTP + H+ + 1,2-dianteisopentadecanoyl-sn-glycerol 3-phosphate (12-methyl-tetradecanoyl, anteiso-C15) => CDP-1,2-dianteisopentadecanoylglycerol (12-methyl-tetradecanoyl, anteiso-C15) + Diphosphate  (cytosol)
   Genes: F980_RS03850 or WP_004279883.1

85. anteisopentadecanoyl-CDPdiacylglycerolsn-glycerol-3-phosphate 3-phosphatidyltransferase (PGSAAI15), EC 2.7.8.5
   CDP-1,2-dianteisopentadecanoylglycerol (12-methyl-tetradecanoyl, anteiso-C15) + Glycerol 3-phosphate => CMP + H+ + Phosphatidylglycerophosphate (12-methyl-tetradecanoyl, anteiso-C15)  (cytosol)
   Genes: pgsA [WP_016806864.1] or F980_RS01945

86. anteisopentadecanoyl-Phosphatidylglycerophosphate phosphohydrolase (PGPPAI15), EC 3.1.3.27
   H2O + Phosphatidylglycerophosphate (12-methyl-tetradecanoyl, anteiso-C15) => Phosphatidylglycerol (12-methyl-tetradecanoyl, anteiso-C15) + phosphate  (cytosol)
   Genes: WP_004728817.1 or F980_RS00365

87. anteisopentadecanoyl-CDPdiacylglycerol-serine O-phosphatidyltransferase (PSSAAI15), EC 2.7.8.8
   CDP-1,2-dianteisopentadecanoylglycerol (12-methyl-tetradecanoyl, anteiso-C15) + L-serine => CMP + H+ + Phosphatidylserine (12-methyl-tetradecanoyl, anteiso-C15)  (cytosol)
   Genes: WP_004732196.1 or F980_RS12325

88. anteisopentadecanoyl-phosphatidylserine decarboxylase (PSDAI15), EC 4.1.1.65
   H+ + Phosphatidylserine (12-methyl-tetradecanoyl, anteiso-C15) => CO2 + Phosphatidylethanolamine (12-methyl-tetradecanoyl, anteiso-C15)  (cytosol)
   Genes: F980_RS01280 or WP_004729088.1

89. anteisoheptadecanoyl-glycerol-3-phosphate O-acyltransferase (G3PATAI17), EC 2.3.1.15
   fa12coa,Anteiso-C17:0 CoA Anteisoheptadecanoyl-CoA + Glycerol 3-phosphate => 1-anteisoheptadecanoyl-sn-glycerol 3-phosphate (14-methyl-hexadecanoyl, anteiso-C17) + CoA  (cytosol)
   Genes: F980_RS12740

90. anteisoheptadecanoyl-1-acylglycerol-3-phosphate O-acyltransferase (ACOAAGPATAI17), EC 2.3.1.51
   1-anteisoheptadecanoyl-sn-glycerol 3-phosphate (14-methyl-hexadecanoyl, anteiso-C17) + fa12coa,Anteiso-C17:0 CoA Anteisoheptadecanoyl-CoA => CoA + 1,2-dianteisoheptadecanoyl-sn-glycerol 3-phosphate (14-methyl-hexadecanoyl, anteiso-C17)  (cytosol)
   Genes: F980_RS06200 or F980_RS12205

91. anteisoheptadecanoyl-phosphatidate cytidylyltransferase (DASYNAI17), EC 2.7.7.41
   CTP + H+ + 1,2-dianteisoheptadecanoyl-sn-glycerol 3-phosphate (14-methyl-hexadecanoyl, anteiso-C17) => CDP-1,2-dianteisoheptadecanoylglycerol (14-methyl-hexadecanoyl, anteiso-C17) + Diphosphate  (cytosol)
   Genes: F980_RS03850 or WP_004279883.1

92. anteisoheptadecanoyl-CDPdiacylglycerolsn-glycerol-3-phosphate 3-phosphatidyltransferase (PGSAAI17), EC 2.7.8.5
   CDP-1,2-dianteisoheptadecanoylglycerol (14-methyl-hexadecanoyl, anteiso-C17) + Glycerol 3-phosphate => CMP + H+ + Phosphatidylglycerophosphate (14-methyl-hexadecanoyl, anteiso-C17)  (cytosol)
   Genes: F980_RS01945 or pgsA [WP_016806864.1]

93. anteisoheptadecanoyl-Phosphatidylglycerophosphate phosphohydrolase (PGPPAI17), EC 3.1.3.27
   H2O + Phosphatidylglycerophosphate (14-methyl-hexadecanoyl, anteiso-C17) => Phosphatidylglycerol (14-methyl-hexadecanoyl, anteiso-C17) + phosphate  (cytosol)
   Genes: F980_RS00365 or WP_004728817.1

94. anteisoheptadecanoyl-CDPdiacylglycerol-serine O-phosphatidyltransferase (PSSAAI17), EC 2.7.8.8
   CDP-1,2-dianteisoheptadecanoylglycerol (14-methyl-hexadecanoyl, anteiso-C17) + L-serine => CMP + H+ + Phosphatidylserine (14-methyl-hexadecanoyl, anteiso-C17)  (cytosol)
   Genes: F980_RS12325 or WP_004732196.1

95. anteisoheptadecanoyl-phosphatidylserine decarboxylase (PSDAI17), EC 4.1.1.65
   H+ + Phosphatidylserine (14-methyl-hexadecanoyl, anteiso-C17) => CO2 + Phosphatidylethanolamine (14-methyl-hexadecanoyl, anteiso-C17)  (cytosol)
   Genes: F980_RS01280 or WP_004729088.1

96. isotetradecanoyl-glycerol-3-phosphate O-acyltransferase (G3PATI14), EC 2.3.1.15
   Glycerol 3-phosphate + H+ + fa1coa,Iso-C14:0 CoA Isotetradecanoyl-CoA => 1-isotetradecanoyl-sn-glycerol 3-phosphate (12-methyl-tridecanoyl, iso-C14) + CoA  (cytosol)
   Genes: F980_RS12740

97. isotetradecanoyl-1-acylglycerol-3-phosphate O-acyltransferase (ACOAAGPATI14), EC 2.3.1.51
   1-isotetradecanoyl-sn-glycerol 3-phosphate (12-methyl-tridecanoyl, iso-C14) + fa1coa,Iso-C14:0 CoA Isotetradecanoyl-CoA => CoA + H+ + 1,2-diisotetradecanoyl-sn-glycerol 3-phosphate (12-methyl-tridecanoyl, iso-C14)  (cytosol)
   Genes: F980_RS12205 or F980_RS06200

98. isotetradecanoyl-phosphatidate cytidylyltransferase (DASYNI14), EC 2.7.7.41
   CTP + H+ + 1,2-diisotetradecanoyl-sn-glycerol 3-phosphate (12-methyl-tridecanoyl, iso-C14) => CDP-1,2-diisotetradecanoylglycerol (12-methyl-tridecanoyl, iso-C14) + Diphosphate  (cytosol)
   Genes: F980_RS03850 or WP_004279883.1